# Amino Sugar and Nucleotide Sugar Metabolism I (SMP0429330)

Organism: Sutterella parvirubra YIT 11816
Category: Metabolite Pathway / Metabolic
Propagated by homology from SMP0000905

## Summary
The synthesis of amino sugars and nucleotide sugars starts with the phosphorylation of N-Acetylmuramic acid (MurNac) through its transport from the periplasmic space to the cytoplasm. Once in the cytoplasm, MurNac and water undergo a reversible reaction through a N-acetylmuramic acid 6-phosphate etherase, producing a D-lactic acid and N-Acetyl-D-Glucosamine 6-phosphate. This latter compound can also be introduced into the cytoplasm through a phosphorylating PTS permase in the inner membrane that allows for the transport of N-Acetyl-D-glucosamine from the periplasmic space. N-Acetyl-D-Glucosamine 6-phosphate can also be obtained from chitin dependent reactions. Chitin is hydrated through a bifunctional chitinase to produce chitobiose. This in turn gets hydrated by a beta-hexosaminidase to produce N-acetyl-D-glucosamine. The latter undergoes an atp dependent phosphorylation leading to the production of N-Acetyl-D-Glucosamine 6-phosphate. N-Acetyl-D-Glucosamine 6-phosphate is then be deacetylated in order to produce Glucosamine 6-phosphate through a N-acetylglucosamine-6-phosphate deacetylase. This compound can either be isomerized or deaminated into Beta-D-fructofuranose 6-phosphate through a glucosamine-fructose-6-phosphate aminotransferase and a glucosamine-6-phosphate deaminase respectively. Glucosamine 6-phosphate undergoes a reversible reaction to glucosamine 1 phosphate through a phosphoglucosamine mutase. This compound is then acetylated through a bifunctional protein glmU to produce a N-Acetyl glucosamine 1-phosphate. N-Acetyl glucosamine 1-phosphate enters the nucleotide sugar synthesis by reacting with UTP and hydrogen ion through a bifunctional protein glmU releasing pyrophosphate and a Uridine diphosphate-N-acetylglucosamine.This compound can either be isomerized into a UDP-N-acetyl-D-mannosamine or undergo a reaction with phosphoenolpyruvic acid through UDP-N-acetylglucosamine 1-carboxyvinyltransferase releasing a phosphate and a UDP-N-Acetyl-alpha-D-glucosamine-enolpyruvate. UDP-N-acetyl-D-mannosamine undergoes a NAD dependent dehydrogenation through a UDP-N-acetyl-D-mannosamine dehydrogenase, releasing NADH, a hydrogen ion and a UDP-N-Acetyl-alpha-D-mannosaminuronate, This compound is then used in the production of enterobacterial common antigens. UDP-N-Acetyl-alpha-D-glucosamine-enolpyruvate is reduced through a NADPH dependent UDP-N-acetylenolpyruvoylglucosamine reductase, releasing a NADP and a UDP-N-acetyl-alpha-D-muramate. The latter is also involved in the D-glutamine and D-glutamate metabolism.